reduced_model_S36 (LewisLabUCSD/iCHO3K): HISTIDINE METABOLISM
Organism: an organism or community that the file does not name
3 reactions and 2 genes.

1. non-enzymatic (GAUGE-R04283)
   3 h2o + 4-imidazolone-5-propanoate <-> H+ + ammonium + 4-oxoglutaramate + formate  (cytosol)

2. imidazolonepropionase (IZPN), EC 3.5.2, 3.5.2.7
   h2o + 4-imidazolone-5-propanoate -> H+ + n-formimidoyl-l-glutamate  (cytosol)
   Genes: Amdhd1

3. Glutamate formimidoyltransferase (GluForTx), EC 2.1.2.5, 4.3.1.4
   H+ + 5,6,7,8-tetrahydrofolate + n-formimidoyl-l-glutamate -> l-glutamate(1-) + 5-formiminotetrahydrofolate  (cytosol)
   Genes: Ftcd